A KEGG organism pathway
Organism: Yersinia hibernica CFS1934 (Prokaryotes > Bacteria > Enterobacteria > Yersinia) (part 1 of 2)
The steps and any description are KEGG's general ones. This genome's genes are matched to them by orthology.

[Reaction sequence 1]
1) L-Glutamate => L-Glutamyl-tRNA(Glu). tRNA(Glu) + L-Glutamate + ATP <=> L-Glutamyl-tRNA(Glu) + Diphosphate + AMP (R05578, EC 6.1.1.17). Catalysed by glutamyl-tRNA synthetase: D5F51_15530.
2) L-Glutamyl-tRNA(Glu) => (S)-4-Amino-5-oxopentanoate. L-Glutamyl-tRNA(Glu) + NADPH + H+ <=> (S)-4-Amino-5-oxopentanoate + tRNA(Glu) + NADP+ (R04109, EC 1.2.1.70). Catalysed by glutamyl-tRNA reductase: D5F51_09845.
3) (S)-4-Amino-5-oxopentanoate => 5-Aminolevulinate. 5-Aminolevulinate <=> (S)-4-Amino-5-oxopentanoate (R02272, EC 5.4.3.8). Catalysed by glutamate-1-semialdehyde 2,1-aminomutase: hemL (D5F51_04525).
4) 5-Aminolevulinate => Porphobilinogen. 2 5-Aminolevulinate <=> Porphobilinogen + 2 H2O (R00036, EC 4.2.1.24). Catalysed by porphobilinogen synthase: hemB (D5F51_01400).
5) Porphobilinogen => Hydroxymethylbilane. 4 Porphobilinogen + H2O <=> Hydroxymethylbilane + 4 Ammonia (R00084, EC 2.5.1.61). Catalysed by hydroxymethylbilane synthase: D5F51_01005.
6) Hydroxymethylbilane => Uroporphyrinogen III. Hydroxymethylbilane <=> Uroporphyrinogen III + H2O (R03165, EC 4.2.1.75). Catalysed by uroporphyrinogen-III synthase: D5F51_01000.
7) Uroporphyrinogen III => Coproporphyrinogen III. Uroporphyrinogen III <=> Coproporphyrinogen III + 4 CO2 (R03197, EC 4.1.1.37). Catalysed by uroporphyrinogen decarboxylase: D5F51_01600.
8) Coproporphyrinogen III => Protoporphyrinogen IX. Coproporphyrinogen III + Oxygen <=> Protoporphyrinogen IX + 2 CO2 + 2 H2O (R03220, EC 1.3.3.3). Catalysed by coproporphyrinogen III oxidase: D5F51_15740. Alternatively: Coproporphyrinogen III + 2 S-Adenosyl-L-methionine <=> Protoporphyrinogen IX + 2 CO2 + 2 L-Methionine + 2 5'-Deoxyadenosine (R06895, EC 1.3.98.3). Catalysed by oxygen-independent coproporphyrinogen III oxidase: hemN (D5F51_00155).
9) Protoporphyrinogen IX => Protoporphyrin. Protoporphyrinogen IX + 3 Quinone <=> Protoporphyrin + 3 Hydroquinone (R09489, EC 1.3.5.3). Catalysed by menaquinone-dependent protoporphyrinogen oxidase: D5F51_01445.
10) Protoporphyrin => Heme. Protoporphyrin + Fe2+ <=> Heme + 2 H+ (R00310, EC 4.98.1.1). Catalysed by protoporphyrin/coproporphyrin ferrochelatase: D5F51_13570.

[Reaction sequence 2]
1) Cob(II)yrinate a,c diamide => Adenosyl cobyrinate a,c diamide. 2 ATP + 2 Cob(II)yrinate a,c diamide + [Reduced NADPH---hemoprotein reductase] <=> 2 Triphosphate + 2 Adenosyl cobyrinate a,c diamide + [Oxidized NADPH---hemoprotein reductase] (R12184, EC 2.5.1.17). Catalysed by cob(I)alamin adenosyltransferase: cobO (D5F51_09125), cobO (D5F51_21320).
2) Adenosyl cobyrinate a,c diamide => Adenosyl cobyrinate hexaamide. Adenosyl cobyrinate a,c diamide + 4 L-Glutamine + 4 ATP + 4 H2O <=> Adenosyl cobyrinate hexaamide + 4 L-Glutamate + 4 Orthophosphate + 4 ADP (R05225, EC 6.3.5.10). Catalysed by adenosylcobyric acid synthase: D5F51_11405.
3) Adenosyl cobyrinate hexaamide => Adenosyl cobinamide. ATP + Adenosyl cobyrinate hexaamide + (R)-1-Aminopropan-2-ol <=> ADP + Orthophosphate + Adenosyl cobinamide (R07302, EC 6.3.1.10). Catalysed by adenosylcobinamide-phosphate synthase: D5F51_11480.
4) Adenosyl cobinamide => Adenosyl cobinamide phosphate. Adenosyl cobinamide + ATP <=> Adenosyl cobinamide phosphate + ADP (R05221, EC 2.7.1.156). Catalysed by adenosylcobinamide kinase / adenosylcobinamide-phosphate guanylyltransferase: D5F51_11400. Alternatively: Adenosyl cobinamide + GTP <=> Adenosyl cobinamide phosphate + GDP (R06558, EC 2.7.1.156). Catalysed by adenosylcobinamide kinase / adenosylcobinamide-phosphate guanylyltransferase: D5F51_11400.
  Alternative to steps 3-4: Adenosyl cobyrinate hexaamide => Adenosyl cobinamide phosphate. Adenosyl cobyrinate hexaamide + D-1-Aminopropan-2-ol O-phosphate + ATP <=> Adenosyl cobinamide phosphate + ADP + Orthophosphate (R06529, EC 6.3.1.10). Catalysed by adenosylcobinamide-phosphate synthase: D5F51_11480.
5) Adenosyl cobinamide phosphate => Adenosine-GDP-cobinamide. Adenosyl cobinamide phosphate + GTP <=> Adenosine-GDP-cobinamide + Diphosphate (R05222, EC 2.7.7.62). Catalysed by adenosylcobinamide kinase / adenosylcobinamide-phosphate guanylyltransferase: D5F51_11400.
6) New starting compound: Dimethylbenzimidazole => N1-(5-Phospho-alpha-D-ribosyl)-5,6-dimethylbenzimidazole. Nicotinate D-ribonucleotide + Dimethylbenzimidazole <=> Nicotinate + N1-(5-Phospho-alpha-D-ribosyl)-5,6-dimethylbenzimidazole + H+ (R04148, EC 2.4.2.21). Catalysed by nicotinate-nucleotide--dimethylbenzimidazole phosphoribosyltransferase: cobT (D5F51_11385).
7) N1-(5-Phospho-alpha-D-ribosyl)-5,6-dimethylbenzimidazole => alpha-Ribazole. N1-(5-Phospho-alpha-D-ribosyl)-5,6-dimethylbenzimidazole + H2O <=> alpha-Ribazole + Orthophosphate (R04594, EC 3.1.3.73). Catalysed by alpha-ribazole phosphatase: D5F51_11390.
8) Adenosine-GDP-cobinamide + alpha-Ribazole => Cobamide coenzyme. Cobamide coenzyme + GMP <=> Adenosine-GDP-cobinamide + alpha-Ribazole (R05223, EC 2.7.8.26). Catalysed by adenosylcobinamide-GDP ribazoletransferase: D5F51_11395.

[Reaction sequence 3]
1) GTP => 2,5-Diamino-6-(5-phospho-D-ribosylamino)pyrimidin-4(3H)-one. GTP + 4 H2O <=> Formate + 2,5-Diamino-6-(5-phospho-D-ribosylamino)pyrimidin-4(3H)-one + 2 Orthophosphate (R00425, EC 3.5.4.25). Catalysed by GTP cyclohydrolase II: ribA (D5F51_09075).
2) 2,5-Diamino-6-(5-phospho-D-ribosylamino)pyrimidin-4(3H)-one => 5-Amino-6-(5'-phosphoribosylamino)uracil. 2,5-Diamino-6-(5-phospho-D-ribosylamino)pyrimidin-4(3H)-one + H2O <=> 5-Amino-6-(5'-phosphoribosylamino)uracil + Ammonia (R03459, EC 3.5.4.26). Catalysed by diaminohydroxyphosphoribosylaminopyrimidine deaminase / 5-amino-6-(5-phosphoribosylamino)uracil reductase: ribD (D5F51_13945).
3) 5-Amino-6-(5'-phosphoribosylamino)uracil => 5-Amino-6-(5'-phospho-D-ribitylamino)uracil. 5-Amino-6-(5'-phospho-D-ribitylamino)uracil + NADP+ <=> 5-Amino-6-(5'-phosphoribosylamino)uracil + NADPH + H+ (R03458, EC 1.1.1.193). Catalysed by diaminohydroxyphosphoribosylaminopyrimidine deaminase / 5-amino-6-(5-phosphoribosylamino)uracil reductase: ribD.
4) 5-Amino-6-(5'-phospho-D-ribitylamino)uracil => 5-Amino-6-(1-D-ribitylamino)uracil. 5-Amino-6-(5'-phospho-D-ribitylamino)uracil + H2O <=> 5-Amino-6-(1-D-ribitylamino)uracil + Orthophosphate (R07280, EC 3.1.3.104). Catalysed by FMN hydrolase / 5-amino-6-(5-phospho-D-ribitylamino)uracil phosphatase: D5F51_10200; FMN hydrolase / 5-amino-6-(5-phospho-D-ribitylamino)uracil phosphatase: yigB (D5F51_01045).
5) New starting compound: D-Ribulose 5-phosphate => L-3,4-Dihydroxybutan-2-one 4-phosphate. D-Ribulose 5-phosphate <=> L-3,4-Dihydroxybutan-2-one 4-phosphate + Formate (R07281, EC 4.1.99.12). Catalysed by 3,4-dihydroxy 2-butanone 4-phosphate synthase: ribB (D5F51_19440).
6) 5-Amino-6-(1-D-ribitylamino)uracil + L-3,4-Dihydroxybutan-2-one 4-phosphate => 6,7-Dimethyl-8-(D-ribityl)lumazine. 5-Amino-6-(1-D-ribitylamino)uracil + L-3,4-Dihydroxybutan-2-one 4-phosphate <=> 6,7-Dimethyl-8-(D-ribityl)lumazine + 2 H2O + Orthophosphate (R04457, EC 2.5.1.78). Catalysed by 6,7-dimethyl-8-ribityllumazine synthase: D5F51_13940.
7) 6,7-Dimethyl-8-(D-ribityl)lumazine => Riboflavin. 2 6,7-Dimethyl-8-(D-ribityl)lumazine <=> Riboflavin + 5-Amino-6-(1-D-ribitylamino)uracil (R00066, EC 2.5.1.9). Catalysed by riboflavin synthase: D5F51_08035.
8) Riboflavin => FMN. ATP + Riboflavin <=> ADP + FMN (R00549, EC 2.7.1.26). Catalysed by riboflavin kinase / FMN adenylyltransferase: D5F51_03675.
9) FMN => FAD. ATP + FMN <=> Diphosphate + FAD (R00161, EC 2.7.7.2). Catalysed by riboflavin kinase / FMN adenylyltransferase: D5F51_03675.

[Reaction sequence 4]
1) Chorismate <=> Isochorismate (R01717, EC 5.4.4.2). Catalysed by menaquinone-specific isochorismate synthase: menF (D5F51_05340).
2) Isochorismate => 2-Succinyl-5-enolpyruvyl-6-hydroxy-3-cyclohexene-1-carboxylate. Isochorismate + 2-Oxoglutarate <=> 2-Succinyl-5-enolpyruvyl-6-hydroxy-3-cyclohexene-1-carboxylate + CO2 (R08165, EC 2.2.1.9). Catalysed by 2-succinyl-5-enolpyruvyl-6-hydroxy-3-cyclohexene-1-carboxylate synthase: D5F51_05345.
3) 2-Succinyl-5-enolpyruvyl-6-hydroxy-3-cyclohexene-1-carboxylate => (1R,6R)-6-Hydroxy-2-succinylcyclohexa-2,4-diene-1-carboxylate. 2-Succinyl-5-enolpyruvyl-6-hydroxy-3-cyclohexene-1-carboxylate <=> (1R,6R)-6-Hydroxy-2-succinylcyclohexa-2,4-diene-1-carboxylate + Pyruvate (R08166, EC 4.2.99.20). Catalysed by 2-succinyl-6-hydroxy-2,4-cyclohexadiene-1-carboxylate synthase: D5F51_05350.
4) (1R,6R)-6-Hydroxy-2-succinylcyclohexa-2,4-diene-1-carboxylate => 2-Succinylbenzoate. 2-Succinylbenzoate + H2O <=> (1R,6R)-6-Hydroxy-2-succinylcyclohexa-2,4-diene-1-carboxylate (R04031, EC 4.2.1.113). Catalysed by o-succinylbenzoate synthase: D5F51_05360.
5) 2-Succinylbenzoate => 2-Succinylbenzoyl-CoA. ATP + 2-Succinylbenzoate + CoA <=> AMP + Diphosphate + 2-Succinylbenzoyl-CoA (R04030, EC 6.2.1.26). Catalysed by o-succinylbenzoate---CoA ligase: D5F51_05365.
6) 2-Succinylbenzoyl-CoA => 1,4-Dihydroxy-2-naphthoyl-CoA. 2-Succinylbenzoyl-CoA <=> 1,4-Dihydroxy-2-naphthoyl-CoA + H2O (R07263, EC 4.1.3.36). Catalysed by naphthoate synthase: menB (D5F51_05355).
7) 1,4-Dihydroxy-2-naphthoyl-CoA => 1,4-Dihydroxy-2-naphthoate. 1,4-Dihydroxy-2-naphthoyl-CoA + H2O <=> 1,4-Dihydroxy-2-naphthoate + CoA (R07262, EC 3.1.2.28). Catalysed by 1,4-dihydroxy-2-naphthoyl-CoA hydrolase: D5F51_07960.
8) 1,4-Dihydroxy-2-naphthoate + all-trans-Polyprenyl diphosphate => Demethylmenaquinol. all-trans-Polyprenyl diphosphate + 1,4-Dihydroxy-2-naphthoate <=> Demethylmenaquinol + Diphosphate + CO2 (R10757, EC 2.5.1.74). Catalysed by 1,4-dihydroxy-2-naphthoate polyprenyltransferase: D5F51_00535.
9) Demethylmenaquinol => Menaquinol. Demethylmenaquinol + S-Adenosyl-L-methionine <=> Menaquinol + S-Adenosyl-L-homocysteine (R09736, EC 2.1.1.163). Catalysed by demethylmenaquinone methyltransferase / 2-methoxy-6-polyprenyl-1,4-benzoquinol methylase: ubiE (D5F51_01365).

[Reaction sequence 5]
1) Chorismate <=> 4-Hydroxybenzoate. 4-Hydroxybenzoate + Pyruvate <=> Chorismate (R01302, EC 4.1.3.40). Catalysed by chorismate lyase: D5F51_20425.
2) 4-Hydroxybenzoate + all-trans-Polyprenyl diphosphate => 4-Hydroxy-3-polyprenylbenzoate. all-trans-Polyprenyl diphosphate + 4-Hydroxybenzoate <=> 4-Hydroxy-3-polyprenylbenzoate + Diphosphate (R05000, EC 2.5.1.39). Catalysed by 4-hydroxybenzoate polyprenyltransferase: D5F51_20420.
3) 4-Hydroxy-3-polyprenylbenzoate => 2-Polyprenylphenol. 2-Polyprenylphenol + CO2 <=> 4-Hydroxy-3-polyprenylbenzoate (R04985, EC 4.1.1.98). Catalysed by 4-hydroxy-3-polyprenylbenzoate decarboxylase: D5F51_01410; flavin prenyltransferase: D5F51_05090.
4) 2-Polyprenylphenol => 2-Polyprenyl-6-hydroxyphenol. 2-Polyprenylphenol + NADPH + H+ + Oxygen <=> 2-Polyprenyl-6-hydroxyphenol + NADP+ + H2O (R08768, EC 1.14.13.240). Catalysed by 2-polyprenylphenol 6-hydroxylase: D5F51_17690.
5) 2-Polyprenyl-6-hydroxyphenol => 2-Polyprenyl-6-methoxyphenol. 2-Polyprenyl-6-hydroxyphenol + S-Adenosyl-L-methionine <=> 2-Polyprenyl-6-methoxyphenol + S-Adenosyl-L-homocysteine (R08769, EC 2.1.1.222). Catalysed by 2-polyprenyl-6-hydroxyphenyl methylase / 3-demethylubiquinone-9 3-methyltransferase: ubiG (D5F51_05410).
6) 2-Polyprenyl-6-methoxyphenol => 2-Methoxy-6-all-trans-polyprenyl-1,4-benzoquinol. 2-Polyprenyl-6-methoxyphenol + Oxygen <=> 2-Methoxy-6-all-trans-polyprenyl-1,4-benzoquinol + H2O (R12658, EC 1.14.13.-). Catalysed by 2-octaprenyl-6-methoxyphenol hydroxylase: D5F51_17695.
7) 2-Methoxy-6-all-trans-polyprenyl-1,4-benzoquinol => 5-Methoxy-2-methyl-3-(all-trans-polyprenyl)benzene-1,4-diol. S-Adenosyl-L-methionine + 2-Methoxy-6-all-trans-polyprenyl-1,4-benzoquinol <=> S-Adenosyl-L-homocysteine + 5-Methoxy-2-methyl-3-(all-trans-polyprenyl)benzene-1,4-diol (R09737, EC 2.1.1.201). Catalysed by demethylmenaquinone methyltransferase / 2-methoxy-6-polyprenyl-1,4-benzoquinol methylase: ubiE.
8) 5-Methoxy-2-methyl-3-(all-trans-polyprenyl)benzene-1,4-diol => 3-Demethylubiquinol. 5-Methoxy-2-methyl-3-(all-trans-polyprenyl)benzene-1,4-diol + Reduced acceptor + Oxygen <=> 3-Demethylubiquinol + Acceptor + H2O (R12067, EC 1.14.99.60). Catalysed by 3-demethoxyubiquinol 3-hydroxylase: D5F51_12935.
9) 3-Demethylubiquinol => Ubiquinol. S-Adenosyl-L-methionine + 3-Demethylubiquinol <=> S-Adenosyl-L-homocysteine + Ubiquinol (R12657, EC 2.1.1.64). Catalysed by 2-polyprenyl-6-hydroxyphenyl methylase / 3-demethylubiquinone-9 3-methyltransferase: ubiG.

[Reaction sequence 6 (genes listed for only part of it)]
1) GTP => Formamidopyrimidine nucleoside triphosphate. GTP + H2O <=> Formamidopyrimidine nucleoside triphosphate (R00428, EC 3.5.4.16). Catalysed by GTP cyclohydrolase IA: folE (D5F51_12020).
2) Formamidopyrimidine nucleoside triphosphate => 2,5-Diaminopyrimidine nucleoside triphosphate. Formamidopyrimidine nucleoside triphosphate + H2O <=> 2,5-Diaminopyrimidine nucleoside triphosphate + Formate (R05046, EC 3.5.4.16). Catalysed by GTP cyclohydrolase IA: folE.
3) 2,5-Diaminopyrimidine nucleoside triphosphate <=> 2,5-Diamino-6-(5'-triphosphoryl-3',4'-trihydroxy-2'-oxopentyl)-amino-4-oxopyrimidine (R05048, EC 3.5.4.16). Catalysed by GTP cyclohydrolase IA: folE.
4) 2,5-Diamino-6-(5'-triphosphoryl-3',4'-trihydroxy-2'-oxopentyl)-amino-4-oxopyrimidine => 7,8-Dihydroneopterin 3'-triphosphate. 7,8-Dihydroneopterin 3'-triphosphate + H2O <=> 2,5-Diamino-6-(5'-triphosphoryl-3',4'-trihydroxy-2'-oxopentyl)-amino-4-oxopyrimidine (R04639, EC 3.5.4.16). Catalysed by GTP cyclohydrolase IA: folE.
5) 7,8-Dihydroneopterin 3'-triphosphate => Dihydroneopterin phosphate. 7,8-Dihydroneopterin 3'-triphosphate + H2O <=> Dihydroneopterin phosphate + Diphosphate (R04638, EC 3.6.1.67). Catalysed by dihydroneopterin triphosphate diphosphatase: D5F51_09695.
6) Dihydroneopterin phosphate => 7,8-Dihydroneopterin. Reaction R04621. No gene is listed for this step.
  Alternative to steps 5-6: 7,8-Dihydroneopterin 3'-triphosphate => 7,8-Dihydroneopterin. 7,8-Dihydroneopterin 3'-triphosphate + 3 H2O <=> 7,8-Dihydroneopterin + 3 Orthophosphate (R04620, EC 3.1.3.1). Catalysed by alkaline phosphatase: D5F51_08545.
7) 7,8-Dihydroneopterin => 6-(Hydroxymethyl)-7,8-dihydropterin. 7,8-Dihydroneopterin <=> Glycolaldehyde + 6-(Hydroxymethyl)-7,8-dihydropterin (R03504, EC 4.1.2.25). Catalysed by 7,8-dihydroneopterin aldolase/epimerase/oxygenase: D5F51_19485.
8) 6-(Hydroxymethyl)-7,8-dihydropterin => 6-Hydroxymethyl-7,8-dihydropterin diphosphate. ATP + 6-(Hydroxymethyl)-7,8-dihydropterin <=> AMP + 6-Hydroxymethyl-7,8-dihydropterin diphosphate (R03503, EC 2.7.6.3). Catalysed by 2-amino-4-hydroxy-6-hydroxymethyldihydropteridine diphosphokinase: folK (D5F51_04465).
9) From the product of step 7: 6-(Hydroxymethyl)-7,8-dihydropterin => Dihydropteroate. 6-(Hydroxymethyl)-7,8-dihydropterin + 4-Aminobenzoate <=> Dihydropteroate + H2O (R03066, EC 2.5.1.15). Catalysed by dihydropteroate synthase: D5F51_02420.
10) From the product of step 8: 6-Hydroxymethyl-7,8-dihydropterin diphosphate => Dihydropteroate. 6-Hydroxymethyl-7,8-dihydropterin diphosphate + 4-Aminobenzoate <=> Diphosphate + Dihydropteroate (R03067, EC 2.5.1.15). Catalysed by dihydropteroate synthase: D5F51_02420.
11) Dihydropteroate => Dihydrofolate. ATP + Dihydropteroate + L-Glutamate <=> ADP + Orthophosphate + Dihydrofolate (R02237, EC 6.3.2.12, 6.3.2.17). Catalysed by dihydrofolate synthase / folylpolyglutamate synthase: D5F51_05070.
12) Dihydrofolate <=> Tetrahydrofolate. Tetrahydrofolate + NAD+ <=> Dihydrofolate + NADH + H+ (R00936, EC 1.5.1.3). Catalysed by dihydrofolate reductase: D5F51_03730. Alternatively: Tetrahydrofolate + NADP+ <=> Dihydrofolate + NADPH + H+ (R00939, EC 1.5.1.3). Catalysed by dihydrofolate reductase: D5F51_03730.

[Reaction sequence 7 (genes listed for only part of it)]
1) Sulfur-carrier protein => Adenylyl-[sulfur-carrier protein]. Sulfur-carrier protein + ATP <=> Adenylyl-[sulfur-carrier protein] + Diphosphate (R07459, EC 2.7.7.73). Catalysed by sulfur carrier protein ThiS adenylyltransferase: D5F51_01575.
2) Adenylyl-[sulfur-carrier protein] => Thiocarboxy-[sulfur-carrier protein]. [Enzyme]-S-sulfanylcysteine + Adenylyl-[sulfur-carrier protein] + Reduced acceptor <=> AMP + Thiocarboxy-[sulfur-carrier protein] + [Enzyme]-cysteine + Acceptor (R07461, EC 2.8.1.4). Catalysed by tRNA uracil 4-sulfurtransferase: thiI (D5F51_13905).
3) New starting compound: L-Tyrosine => Iminoglycine. L-Tyrosine + S-Adenosyl-L-methionine + Reduced acceptor <=> Iminoglycine + 4-Cresol + 5'-Deoxyadenosine + L-Methionine + Acceptor (R10246, EC 4.1.99.19). Catalysed by 2-iminoacetate synthase: thiH (D5F51_01560).
4) 1-Deoxy-D-xylulose 5-phosphate + Iminoglycine + Thiocarboxy-[sulfur-carrier protein] => 2-[(2R,5Z)-2-Carboxy-4-methylthiazol-5(2H)-ylidene]ethyl phosphate. 1-Deoxy-D-xylulose 5-phosphate + Iminoglycine + Thiocarboxy-[sulfur-carrier protein] <=> 2-[(2R,5Z)-2-Carboxy-4-methylthiazol-5(2H)-ylidene]ethyl phosphate + Sulfur-carrier protein + 2 H2O (R10247, EC 2.8.1.10). Catalysed by thiazole synthase: D5F51_01565.
5) 2-[(2R,5Z)-2-Carboxy-4-methylthiazol-5(2H)-ylidene]ethyl phosphate => 2-(2-Carboxy-4-methylthiazol-5-yl)ethyl phosphate. Reaction R09977. No gene is listed for this step.
6) New starting compound: Aminoimidazole ribotide => 4-Amino-2-methyl-5-(phosphooxymethyl)pyrimidine. Aminoimidazole ribotide + S-Adenosyl-L-methionine <=> 4-Amino-2-methyl-5-(phosphooxymethyl)pyrimidine + 5'-Deoxyadenosine + L-Methionine + Formate + CO (R03472, EC 4.1.99.17). Catalysed by phosphomethylpyrimidine synthase: thiC (D5F51_01585).
7) 4-Amino-2-methyl-5-(phosphooxymethyl)pyrimidine => 4-Amino-5-hydroxymethyl-2-methylpyrimidine diphosphate. ATP + 4-Amino-2-methyl-5-(phosphooxymethyl)pyrimidine <=> ADP + 4-Amino-5-hydroxymethyl-2-methylpyrimidine diphosphate (R04509, EC 2.7.4.7). Catalysed by hydroxymethylpyrimidine/phosphomethylpyrimidine kinase: thiD (D5F51_16075).
8) 4-Amino-5-hydroxymethyl-2-methylpyrimidine diphosphate + 2-(2-Carboxy-4-methylthiazol-5-yl)ethyl phosphate => Thiamin monophosphate. 4-Amino-5-hydroxymethyl-2-methylpyrimidine diphosphate + 2-(2-Carboxy-4-methylthiazol-5-yl)ethyl phosphate <=> Thiamin monophosphate + Diphosphate + CO2 (R10712, EC 2.5.1.3). Catalysed by thiamine-phosphate pyrophosphorylase: D5F51_01580.
9) Thiamin monophosphate => Thiamin diphosphate. ATP + Thiamin monophosphate <=> ADP + Thiamin diphosphate (R00617, EC 2.7.4.16). Catalysed by thiamine-monophosphate kinase: D5F51_13930.

[Reaction sequence 8]
1) L-Glutamyl-tRNA(Glu) => (S)-4-Amino-5-oxopentanoate. Reaction R04109 (D5F51_09845), as in step 2 of reaction sequence 1.
2) (S)-4-Amino-5-oxopentanoate => 5-Aminolevulinate. Reaction R02272 (hemL), as in step 3 of reaction sequence 1.
3) 5-Aminolevulinate => Porphobilinogen. Reaction R00036 (hemB), as in step 4 of reaction sequence 1.
4) Porphobilinogen => Hydroxymethylbilane. Reaction R00084 (D5F51_01005), as in step 5 of reaction sequence 1.
5) Hydroxymethylbilane => Uroporphyrinogen III. Reaction R03165 (D5F51_01000), as in step 6 of reaction sequence 1.
6) Uroporphyrinogen III => Precorrin 2. 2 S-Adenosyl-L-methionine + Uroporphyrinogen III <=> 2 S-Adenosyl-L-homocysteine + Precorrin 2 (R03194, EC 2.1.1.107). Catalysed by uroporphyrin-III C-methyltransferase / precorrin-2 dehydrogenase / sirohydrochlorin ferrochelatase: cobA (D5F51_04635), cobA (D5F51_20995); uroporphyrin-III C-methyltransferase: cobA (D5F51_11600), cobA (D5F51_21335); uroporphyrin-III C-methyltransferase: D5F51_00995.
7) Precorrin 2 => Sirohydrochlorin. Precorrin 2 + NAD+ <=> Sirohydrochlorin + NADH + H+ (R03947, EC 1.3.1.76). Catalysed by uroporphyrin-III C-methyltransferase / precorrin-2 dehydrogenase / sirohydrochlorin ferrochelatase: cobA.
8) Sirohydrochlorin => Siroheme. Siroheme + 2 H+ <=> Fe2+ + Sirohydrochlorin (R02864, EC 4.99.1.4). Catalysed by uroporphyrin-III C-methyltransferase / precorrin-2 dehydrogenase / sirohydrochlorin ferrochelatase: cobA.

[Reaction sequence 9]
1) Chorismate <=> 4-Hydroxybenzoate. Reaction R01302 (D5F51_20425), as in step 1 of reaction sequence 5.
2) 4-Hydroxybenzoate + all-trans-Polyprenyl diphosphate => 4-Hydroxy-3-polyprenylbenzoate. Reaction R05000 (D5F51_20420), as in step 2 of reaction sequence 5.
3) 4-Hydroxy-3-polyprenylbenzoate => 2-Polyprenylphenol. Reaction R04985 (D5F51_01410, D5F51_05090), as in step 3 of reaction sequence 5.
4) 2-Polyprenylphenol => 2-Polyprenyl-6-hydroxyphenol. 2-Polyprenylphenol + Prephenate + Acceptor <=> 2-Polyprenyl-6-hydroxyphenol + Phenylpyruvate + CO2 + Reduced acceptor (R13439, EC 1.97.1.15). Catalysed by 2-(all-trans-polyprenyl)phenol 6-hydroxylase (prephenate) UbiU: D5F51_02520; 2-(all-trans-polyprenyl)phenol 6-hydroxylase (prephenate) UbiV: D5F51_02515.
5) 2-Polyprenyl-6-hydroxyphenol => 2-Polyprenyl-6-methoxyphenol. Reaction R08769 (ubiG), as in step 5 of reaction sequence 5.
6) 2-Polyprenyl-6-methoxyphenol => 2-Methoxy-6-all-trans-polyprenyl-1,4-benzoquinol. 2-Polyprenyl-6-methoxyphenol + Prephenate + Acceptor <=> 2-Methoxy-6-all-trans-polyprenyl-1,4-benzoquinol + Phenylpyruvate + CO2 + Reduced acceptor (R13440, EC 1.97.1.15). Catalysed by 2-(all-trans-polyprenyl)phenol 6-hydroxylase (prephenate) UbiU: D5F51_02520; 2-(all-trans-polyprenyl)phenol 6-hydroxylase (prephenate) UbiV: D5F51_02515.
7) 2-Methoxy-6-all-trans-polyprenyl-1,4-benzoquinol => 5-Methoxy-2-methyl-3-(all-trans-polyprenyl)benzene-1,4-diol. Reaction R09737 (ubiE), as in step 7 of reaction sequence 5.
8) 5-Methoxy-2-methyl-3-(all-trans-polyprenyl)benzene-1,4-diol => 3-Demethylubiquinol. 5-Methoxy-2-methyl-3-(all-trans-polyprenyl)benzene-1,4-diol + Prephenate + Acceptor <=> 3-Demethylubiquinol + Phenylpyruvate + CO2 + Reduced acceptor (R13441, EC 1.97.1.15). Catalysed by 2-(all-trans-polyprenyl)phenol 6-hydroxylase (prephenate) UbiU: D5F51_02520; 2-(all-trans-polyprenyl)phenol 6-hydroxylase (prephenate) UbiV: D5F51_02515.
9) 3-Demethylubiquinol => Ubiquinol. Reaction R12657 (ubiG), as in step 9 of reaction sequence 5.

[Reaction sequence 10]
1) D-Erythrose 4-phosphate <=> 4-Phospho-D-erythronate. D-Erythrose 4-phosphate + NAD+ + H2O <=> 4-Phospho-D-erythronate + NADH + H+ (R01825, EC 1.2.1.72). Catalysed by D-erythrose 4-phosphate dehydrogenase: D5F51_17770.
2) 4-Phospho-D-erythronate <=> 2-Oxo-3-hydroxy-4-phosphobutanoate. 4-Phospho-D-erythronate + NAD+ <=> 2-Oxo-3-hydroxy-4-phosphobutanoate + NADH + H+ (R04210, EC 1.1.1.290). Catalysed by erythronate-4-phosphate dehydrogenase: pdxB (D5F51_05045).
3) 2-Oxo-3-hydroxy-4-phosphobutanoate <=> O-Phospho-4-hydroxy-L-threonine. O-Phospho-4-hydroxy-L-threonine + 2-Oxoglutarate <=> 2-Oxo-3-hydroxy-4-phosphobutanoate + L-Glutamate (R05085, EC 2.6.1.52). Catalysed by phosphoserine aminotransferase: serC (D5F51_06030).
4) O-Phospho-4-hydroxy-L-threonine => 2-Amino-3-oxo-4-phosphonooxybutyrate. O-Phospho-4-hydroxy-L-threonine + NAD+ <=> 2-Amino-3-oxo-4-phosphonooxybutyrate + NADH + H+ (R05681, EC 1.1.1.262). Catalysed by 4-hydroxythreonine-4-phosphate dehydrogenase: pdxA (D5F51_03750).
5) 2-Amino-3-oxo-4-phosphonooxybutyrate => 3-Amino-2-oxopropyl phosphate. 2-Amino-3-oxo-4-phosphonooxybutyrate <=> 3-Amino-2-oxopropyl phosphate + CO2 (R07406, EC 1.1.1.262). Catalysed by 4-hydroxythreonine-4-phosphate dehydrogenase: pdxA.
6) 3-Amino-2-oxopropyl phosphate => Pyridoxine phosphate. 3-Amino-2-oxopropyl phosphate + 1-Deoxy-D-xylulose 5-phosphate <=> Pyridoxine phosphate + Orthophosphate + 2 H2O (R05838, EC 2.6.99.2). Catalysed by pyridoxine 5-phosphate synthase: D5F51_16395.
7) Pyridoxine phosphate => Pyridoxal phosphate. Pyridoxine phosphate + Oxygen <=> Hydrogen peroxide + Pyridoxal phosphate (R00278, EC 1.4.3.5). Catalysed by pyridoxamine 5'-phosphate oxidase: pdxH (D5F51_08150).

[Reaction sequence 11]
1) L-Glutamine => Carbamoyl phosphate. 2 ATP + L-Glutamine + HCO3- + H2O <=> 2 ADP + Orthophosphate + L-Glutamate + Carbamoyl phosphate (R00575, EC 6.3.5.5). Catalysed by carbamoyl-phosphate synthase large subunit: D5F51_03710; carbamoyl-phosphate synthase small subunit: D5F51_03705.
2) Carbamoyl phosphate => N-Carbamoyl-L-aspartate. Carbamoyl phosphate + L-Aspartate <=> Orthophosphate + N-Carbamoyl-L-aspartate (R01397, EC 2.1.3.2). Catalysed by aspartate carbamoyltransferase catalytic subunit: pyrB (D5F51_19985); aspartate carbamoyltransferase regulatory subunit: D5F51_19990.
3) N-Carbamoyl-L-aspartate => (S)-Dihydroorotate. (S)-Dihydroorotate + H2O <=> N-Carbamoyl-L-aspartate (R01993, EC 3.5.2.3). Catalysed by dihydroorotase: D5F51_06445, D5F51_20060.
4) (S)-Dihydroorotate => Orotate. (S)-Dihydroorotate + Quinone <=> Orotate + Hydroquinone (R01868, EC 1.3.5.2). Catalysed by dihydroorotate dehydrogenase: D5F51_06175.
5) Orotate + 5-Phospho-alpha-D-ribose 1-diphosphate => Orotidine 5'-phosphate. Orotidine 5'-phosphate + Diphosphate <=> Orotate + 5-Phospho-alpha-D-ribose 1-diphosphate (R01870, EC 2.4.2.10). Catalysed by orotate phosphoribosyltransferase: D5F51_00300.

Name of this pathway: Biosynthesis of cofactors - Yersinia hibernica CFS1934
KEGG pathway yhi01240
Class: Pathway map
